One subsystem of TBhypo2152_SEED_model (celawson87/reverseEcology), a genome-scale metabolic model of an organism or community that the file does not name: 3 reactions and 1 gene.
The model file names no subsystems; reactions are grouped by the subsystem or pathway that their identifiers have in BiGG, VMH, KEGG or MetaCyc, so a group may be only a fragment of its pathway.

1. Propinol adenylate:CoA ligase (AMP-forming), EC 6.2.1.17
   CoA + Propionyladenylate → Propionyl-CoA + AMP  (cytosol_0)
   Genes: kb|g.261680.CDS.301

2. Propanoate:CoA ligase (ADP-forming), EC 6.2.1.13
   ATP + Propionate + CoA ⇌ Propionyl-CoA + Phosphate + ADP  (cytosol_0)
   Genes: unknown gene and kb|g.261680.CDS.301

3. Propanoate:CoA ligase (AMP-forming), EC 6.2.1.17
   PPi + Propionyladenylate → H+ + ATP + Propionate  (cytosol_0)
   Genes: kb|g.261680.CDS.301

Subsystem: Propanoate metabolism